Biosynthesis of secondary metabolites - Pseudoalteromonas tunicata (part 2 of 3)
KEGG pathway ptu01110
Organism: Pseudoalteromonas tunicata (Prokaryotes > Bacteria > other Gammaproteobacteria > Pseudoalteromonas)
Projected from a reference pathway through KEGG orthologs, so not all of it need apply to this organism.

Undecylprodigiosin biosynthesis, L-proline => undecylprodigiosin (module M00838, partly present):
(5) 4-Hydroxy-2,2'-bipyrrole-5-methanol <=> 4-Hydroxy-2,2'-bipyrrole-5-carbaldehyde. 4-Hydroxy-2,2'-bipyrrole-5-methanol + NADP+ <=> 4-Hydroxy-2,2'-bipyrrole-5-carbaldehyde + NADPH + H+ (R11668). Catalysed by 4-hydroxy-2,2'-bipyrrole-5-methanol dehydrogenase: PTUN_a2935. Alternatively: 4-Hydroxy-2,2'-bipyrrole-5-methanol + NAD+ <=> 4-Hydroxy-2,2'-bipyrrole-5-carbaldehyde + NADH + H+ (R11669). Catalysed by 4-hydroxy-2,2'-bipyrrole-5-methanol dehydrogenase: PTUN_a2935.
(6) 4-Hydroxy-2,2'-bipyrrole-5-carbaldehyde <=> 4-Methoxy-2,2'-bipyrrole-5-carbaldehyde. 4-Hydroxy-2,2'-bipyrrole-5-carbaldehyde + S-Adenosyl-L-methionine <=> 4-Methoxy-2,2'-bipyrrole-5-carbaldehyde + S-Adenosyl-L-homocysteine (R11670, EC 2.1.1.-). Catalysed by 4-hydroxy-2,2'-bipyrrole-5-carbaldehyde O-methyltransferase: PTUN_a2927.
(7) New starting compound: Dodecanoyl-[acyl-carrier protein] <=> Dodecanoic acid. Reaction R04014. No gene is listed for this step.
(8) Dodecanoic acid <=> 4-Keto-2-undecylpyrroline. Reaction R11664. No gene is listed for this step.
(9) 4-Keto-2-undecylpyrroline <=> 2-Undecylpyrrole. Reaction R11663 or R11666. No gene is listed for this step.
(10) 4-Methoxy-2,2'-bipyrrole-5-carbaldehyde + 2-Undecylpyrrole <=> Undecylprodigiosin. 4-Methoxy-2,2'-bipyrrole-5-carbaldehyde + 2-Undecylpyrrole + ATP <=> Undecylprodigiosin + ADP + Orthophosphate (R11673). Catalysed by prodigiosin/undecylprodigiosin synthetase: PTUN_a2926.

Lysine biosynthesis, DAP aminotransferase pathway, aspartate => lysine (module M00527, partly present):
(1) L-Aspartate <=> 4-Phospho-L-aspartate. Reaction R00480 (lysC, thrA, metL), as in step 1 of module M00018.
(2) 4-Phospho-L-aspartate <=> L-Aspartate 4-semialdehyde. Reaction R02291 (asd), as in step 2 of module M00018.
(3) L-Aspartate 4-semialdehyde <=> (2S,4S)-4-Hydroxy-2,3,4,5-tetrahydrodipicolinate. L-Aspartate 4-semialdehyde + Pyruvate <=> (2S,4S)-4-Hydroxy-2,3,4,5-tetrahydrodipicolinate + H2O (R10147, EC 4.3.3.7). Catalysed by 4-hydroxy-tetrahydrodipicolinate synthase: dapA (PTUN_a0368), dapA (PTUN_b0713).
(4) (2S,4S)-4-Hydroxy-2,3,4,5-tetrahydrodipicolinate <=> 2,3,4,5-Tetrahydrodipicolinate. 2,3,4,5-Tetrahydrodipicolinate + NAD+ + H2O <=> (2S,4S)-4-Hydroxy-2,3,4,5-tetrahydrodipicolinate + NADH + H+ (R04198, EC 1.17.1.8). Catalysed by 4-hydroxy-tetrahydrodipicolinate reductase: dapB (PTUN_a2834). Alternatively: 2,3,4,5-Tetrahydrodipicolinate + NADP+ + H2O <=> (2S,4S)-4-Hydroxy-2,3,4,5-tetrahydrodipicolinate + NADPH + H+ (R04199, EC 1.17.1.8). Catalysed by 4-hydroxy-tetrahydrodipicolinate reductase: dapB.
(5) 2,3,4,5-Tetrahydrodipicolinate <=> LL-2,6-Diaminoheptanedioate. Reaction R07613. No gene is listed for this step.
(6) LL-2,6-Diaminoheptanedioate <=> meso-2,6-Diaminoheptanedioate (R02735, EC 5.1.1.7). Catalysed by diaminopimelate epimerase: dapF (PTUN_a0079).
(7) meso-2,6-Diaminoheptanedioate <=> L-Lysine. meso-2,6-Diaminoheptanedioate <=> L-Lysine + CO2 (R00451, EC 4.1.1.20). Catalysed by diaminopimelate decarboxylase: lysA (PTUN_a0080), lysA (PTUN_a0366).

Pantothenate biosynthesis, valine/L-aspartate => pantothenate (module M00119, partly present):
(1) L-Valine <=> 3-Methyl-2-oxobutanoic acid. Reaction R01214 (ilvE), as in step 5 of module M00019.
(2) 3-Methyl-2-oxobutanoic acid <=> 2-Dehydropantoate. 5,10-Methylenetetrahydrofolate + 3-Methyl-2-oxobutanoic acid + H2O <=> Tetrahydrofolate + 2-Dehydropantoate (R01226, EC 2.1.2.11). Catalysed by 3-methyl-2-oxobutanoate hydroxymethyltransferase: panB (PTUN_a3444).
(3) 2-Dehydropantoate <=> (R)-Pantoate. (R)-Pantoate + NADP+ <=> 2-Dehydropantoate + NADPH + H+ (R02472, EC 1.1.1.169). Catalysed by 2-dehydropantoate 2-reductase: panE (PTUN_a3683), PTUN_a4244.
(4) New starting compound: L-Aspartate <=> beta-Alanine. L-Aspartate <=> beta-Alanine + CO2 (R00489, EC 4.1.1.11). Catalysed by aspartate 1-decarboxylase: gadB (PTUN_a3631).
(5) (R)-Pantoate + beta-Alanine <=> Pantothenate. ATP + (R)-Pantoate + beta-Alanine <=> AMP + Diphosphate + Pantothenate (R02473, EC 6.3.2.1). Catalysed by pantoate--beta-alanine ligase: panC (PTUN_a3445).

Ornithine-ammonia cycle (module M00978, partly present):
(1) Ammonia <=> L-Glutamine. ATP + L-Glutamate + Ammonia <=> ADP + Orthophosphate + L-Glutamine (R00253, EC 6.3.1.2). Catalysed by glutamine synthetase: glnA (PTUN_a0351).
(2) L-Glutamine <=> Carbamoyl phosphate. 2 ATP + L-Glutamine + HCO3- + H2O <=> 2 ADP + Orthophosphate + L-Glutamate + Carbamoyl phosphate (R00575, EC 6.3.5.5). Catalysed by carbamoyl-phosphate synthase large subunit: carB (PTUN_a2831); carbamoyl-phosphate synthase small subunit: carA (PTUN_a2832).
(3) Carbamoyl phosphate <=> L-Citrulline. Carbamoyl phosphate + L-Ornithine <=> Orthophosphate + L-Citrulline (R01398, EC 2.1.3.3). Catalysed by ornithine carbamoyltransferase: argI (PTUN_a3563).
(4) L-Citrulline <=> N-(L-Arginino)succinate. ATP + L-Citrulline + L-Aspartate <=> AMP + Diphosphate + N-(L-Arginino)succinate (R01954, EC 6.3.4.5). Catalysed by argininosuccinate synthase: argG (PTUN_a3562).
(5) N-(L-Arginino)succinate <=> L-Arginine. N-(L-Arginino)succinate <=> Fumarate + L-Arginine (R01086, EC 4.3.2.1). Catalysed by argininosuccinate lyase: argH (PTUN_a3561).
(6) L-Arginine <=> CO2 + Ammonia. Reaction R13308. No gene is listed for this step.

Trehalose biosynthesis, D-glucose-1P => trehalose (module M00565, partly present):
(1) D-Glucose 1-phosphate <=> ADP-glucose. ATP + D-Glucose 1-phosphate <=> Diphosphate + ADP-glucose (R00948, EC 2.7.7.27). Catalysed by glucose-1-phosphate adenylyltransferase: glgC (PTUN_b0769).
(2) ADP-glucose <=> Amylose. ADP-glucose + Amylose <=> ADP + Amylose (R02421, EC 2.4.1.21). Catalysed by starch synthase: glgA (PTUN_b0770).
(3) Amylose <=> Starch (R02110, EC 2.4.1.18). Catalysed by 1,4-alpha-glucan branching enzyme: glgB (PTUN_b0766).
(4) Starch <=> Maltodextrin. Starch + n H2O <=> (n+1) Maltodextrin (R11261, EC 3.2.1.68). Catalysed by isoamylase: treX (PTUN_b0767).
(5) Maltodextrin <=> 1-alpha-D-[(1->4)-alpha-D-Glucosyl](n-1)-alpha-D-glucopyranoside. Reaction R01824. No gene is listed for this step.
(6) 1-alpha-D-[(1->4)-alpha-D-Glucosyl](n-1)-alpha-D-glucopyranoside <=> alpha,alpha-Trehalose. Reaction R11256. No gene is listed for this step.

Phenylalanine biosynthesis, chorismate => phenylpyruvate => phenylalanine (module M00024, partly present):
(1) Chorismate <=> Prephenate (R01715, EC 5.4.99.5). Catalysed by chorismate mutase / prephenate dehydratase: pheA (PTUN_a1331); chorismate mutase / prephenate dehydrogenase: tyrA (PTUN_a1412).
(2) Prephenate <=> Phenylpyruvate. Prephenate <=> Phenylpyruvate + H2O + CO2 (R01373, EC 4.2.1.51). Catalysed by chorismate mutase / prephenate dehydratase: pheA.
(3) Phenylpyruvate <=> L-Phenylalanine. L-Phenylalanine + 2-Oxoglutarate <=> Phenylpyruvate + L-Glutamate (R00694, EC 2.6.1.1, 2.6.1.9). Catalysed by aspartate aminotransferase: aspC (PTUN_a1339); histidinol-phosphate aminotransferase: hisC; aspartate aminotransferase: PTUN_a0492.

C10-C20 isoprenoid biosynthesis, bacteria (module M00364, partly present):
(1) Dimethylallyl diphosphate + Isopentenyl diphosphate <=> Geranyl diphosphate. Dimethylallyl diphosphate + Isopentenyl diphosphate <=> Diphosphate + Geranyl diphosphate (R01658, EC 2.5.1.1). Catalysed by farnesyl diphosphate synthase: ispA (PTUN_a1034).
(2) Geranyl diphosphate + Isopentenyl diphosphate <=> trans,trans-Farnesyl diphosphate. Geranyl diphosphate + Isopentenyl diphosphate <=> Diphosphate + trans,trans-Farnesyl diphosphate (R02003, EC 2.5.1.10). Catalysed by farnesyl diphosphate synthase: ispA.
(3) trans,trans-Farnesyl diphosphate + Isopentenyl diphosphate <=> Geranylgeranyl diphosphate. Reaction R02061. No gene is listed for this step.

Further reactions:
- 3-Oxo-OPC8-CoA <=> OPC6-CoA. OPC6-CoA + Acetyl-CoA <=> CoA + 3-Oxo-OPC8-CoA (R07891, EC 2.3.1.16). Catalysed by acetyl-CoA acyltransferase: fadA (PTUN_a0013), fadA (PTUN_a3071).
- 3-Oxo-OPC6-CoA <=> OPC4-CoA. OPC4-CoA + Acetyl-CoA <=> CoA + 3-Oxo-OPC6-CoA (R07895, EC 2.3.1.16). Catalysed by acetyl-CoA acyltransferase: fadA.
- 3-Oxo-OPC4-CoA <=> (+)-7-Isojasmonic acid CoA. (+)-7-Isojasmonic acid CoA + Acetyl-CoA <=> CoA + 3-Oxo-OPC4-CoA (R07899, EC 2.3.1.16). Catalysed by acetyl-CoA acyltransferase: fadA.
- Acetyl-CoA <=> Acetoacetyl-CoA. 2 Acetyl-CoA <=> CoA + Acetoacetyl-CoA (R00238, EC 2.3.1.16, 2.3.1.9). Catalysed by acetyl-CoA C-acetyltransferase: atoB (PTUN_a2099); acetyl-CoA acyltransferase: fadA.
- trans-Anhydromevalonate 5-phosphate <=> Isopentenyl phosphate. trans-Anhydromevalonate 5-phosphate <=> Isopentenyl phosphate + CO2 (R12895, EC 4.1.1.126). Catalysed by flavin prenyltransferase: ubiX.
- 2-Phosphoglycolate <=> Glycolate. 2-Phosphoglycolate + H2O <=> Glycolate + Orthophosphate (R01334, EC 3.1.3.18). Catalysed by phosphoglycolate phosphatase: gph (PTUN_a2509), gph (PTUN_a3390).
- Hydrogen peroxide <=> Oxygen. 2 Hydrogen peroxide <=> Oxygen + 2 H2O (R00009, EC 1.11.1.6). Catalysed by catalase: katE (PTUN_b0458).
- Glycine <=> L-Serine. 5,10-Methylenetetrahydrofolate + Glycine + H2O <=> Tetrahydrofolate + L-Serine (R00945, EC 2.1.2.1). Catalysed by glycine hydroxymethyltransferase: glyA (PTUN_a1022).
- Hydroxypyruvate <=> D-Glycerate. D-Glycerate + NAD+ <=> Hydroxypyruvate + NADH + H+ (R01388, EC 1.1.1.29, 1.1.1.81). Catalysed by glycerate dehydrogenase: hprA (PTUN_a0979); glyoxylate/hydroxypyruvate reductase: ghrA (PTUN_a3020).
- Hydroxypyruvate <=> D-Glycerate. D-Glycerate + NADP+ <=> Hydroxypyruvate + NADPH + H+ (R01392, EC 1.1.1.79, 1.1.1.81). Catalysed by glyoxylate/hydroxypyruvate reductase: ghrA.
- D-Glycerate <=> 3-Phospho-D-glycerate. ATP + D-Glycerate <=> ADP + 3-Phospho-D-glycerate (R01514, EC 2.7.1.31). Catalysed by D-glycerate 3-kinase: PTUN_a0978.
- Glycine <=> Ammonia. Glycine + Tetrahydrofolate + NAD+ <=> 5,10-Methylenetetrahydrofolate + Ammonia + CO2 + NADH + H+ (R01221, EC 1.4.1.27). Catalysed by glycine cleavage system P protein (glycine dehydrogenase): gcvP (PTUN_a1153); dihydrolipoyl dehydrogenase: pdhD (PTUN_a0847); glycine cleavage system T protein (aminomethyltransferase): gcvT (PTUN_a1150); glycine cleavage system H protein: gcvH (PTUN_a1151).
- 4-Methoxy-2,2'-bipyrrole-5-carbaldehyde + 2-Methyl-3-n-amyl-pyrrole <=> Prodigiosin. 4-Methoxy-2,2'-bipyrrole-5-carbaldehyde + 2-Methyl-3-n-amyl-pyrrole + ATP <=> Prodigiosin + ADP + Orthophosphate (R11662). Catalysed by prodigiosin/undecylprodigiosin synthetase: PTUN_a2926.
- Demethylmenaquinol <=> Menaquinol. Demethylmenaquinol + S-Adenosyl-L-methionine <=> Menaquinol + S-Adenosyl-L-homocysteine (R09736, EC 2.1.1.163). Catalysed by demethylmenaquinone methyltransferase / 2-methoxy-6-polyprenyl-1,4-benzoquinol methylase: ubiE.
- D-Mannose 6-phosphate <=> D-Mannose 1-phosphate (R01818, EC 5.4.2.8). Catalysed by phosphomannomutase: manB (PTUN_a1830).
- D-Mannose 1-phosphate <=> GDP-mannose. GTP + D-Mannose 1-phosphate <=> Diphosphate + GDP-mannose (R00885, EC 2.7.7.13). Catalysed by mannose-1-phosphate guanylyltransferase: manC (PTUN_a1826).
- Anthraniloyl-CoA <=> 2-Methylquinolin-4-ol. Anthraniloyl-CoA + 2 Malonyl-CoA <=> 2-Methylquinolin-4-ol + 3 CO2 + 3 CoA (R12049, EC 2.3.1.-). Catalysed by acyl carrier protein: acpP (PTUN_a2501).
- Indoleglycerol phosphate <=> Indole. Indoleglycerol phosphate <=> Indole + D-Glyceraldehyde 3-phosphate (R02340, EC 4.2.1.20). Catalysed by tryptophan synthase alpha chain: trpA; tryptophan synthase beta chain: trpB.
- L-Methionine <=> S-Adenosyl-L-methionine. Orthophosphate + Diphosphate + S-Adenosyl-L-methionine <=> ATP + L-Methionine + H2O (R00177, EC 2.5.1.6). Catalysed by S-adenosylmethionine synthetase: rfbD (PTUN_a3338), metK (PTUN_a3461).
- L-Tryptophan <=> 7-Chloro-L-tryptophan. L-Tryptophan + FADH2 + Cl- + Oxygen + H+ <=> 7-Chloro-L-tryptophan + FAD + 2 H2O (R09570, EC 1.14.19.9). Catalysed by tryptophan 7-halogenase: prnA (PTUN_a1620), prnA (PTUN_a1621), PTUN_a1624, PTUN_a1625, prnA (PTUN_a1728), prnA (PTUN_a1858).
- IPA imine <=> Protodeoxyviolaceinic acid. 2 IPA imine <=> Protodeoxyviolaceinic acid (R11131). Catalysed by violacein biosynthesis protein VioE: PTUN_a2041.
- L-Arogenate <=> L-Phenylalanine. L-Arogenate <=> L-Phenylalanine + H2O + CO2 (R00691, EC 4.2.1.51). Catalysed by chorismate mutase / prephenate dehydratase: pheA.
- Cadaverine => N-Hydroxycadaverine. Cadaverine + FADH2 + Oxygen <=> N-Hydroxycadaverine + FAD + H2O (R13598, EC 1.14.13.-). Catalysed by putrescine/cadaverine/1,3-diaminopropane N-hydroxylase: iucD (PTUN_a4218).
- L-Glutamate + L-Cysteine => gamma-L-Glutamyl-L-cysteine. ATP + L-Glutamate + L-Cysteine <=> ADP + Orthophosphate + gamma-L-Glutamyl-L-cysteine (R00894, EC 6.3.2.2). Catalysed by glutamate---cysteine ligase: gshA (PTUN_a2987).
- trans,trans-Farnesyl diphosphate <=> di-trans,poly-cis-Undecaprenyl diphosphate. trans,trans-Farnesyl diphosphate + 8 Isopentenyl diphosphate <=> di-trans,poly-cis-Undecaprenyl diphosphate + 8 Diphosphate (R06447, EC 2.5.1.31). Catalysed by undecaprenyl diphosphate synthase: uppS (PTUN_a2977).
- trans,trans-Farnesyl diphosphate <=> all-trans-Octaprenyl diphosphate. trans,trans-Farnesyl diphosphate + 5 Isopentenyl diphosphate <=> all-trans-Octaprenyl diphosphate + 5 Diphosphate (R09248, EC 2.5.1.90). Catalysed by octaprenyl-diphosphate synthase: ispB (PTUN_a0857).
- Acyl-carrier protein + Malonyl-CoA <=> Malonyl-[acyl-carrier protein]. Malonyl-CoA + Acyl-carrier protein <=> CoA + Malonyl-[acyl-carrier protein] (R01626, EC 2.3.1.39). Catalysed by [acyl-carrier-protein] S-malonyltransferase: fabD (PTUN_a2504).
- Acetyl-CoA <=> Malonyl-CoA. ATP + Acetyl-CoA + HCO3- <=> ADP + Orthophosphate + Malonyl-CoA (R00742, EC 6.4.1.2). Catalysed by acetyl-CoA carboxylase, biotin carboxylase subunit: accC (PTUN_a3713); acetyl-CoA carboxylase carboxyl transferase subunit alpha: accA (PTUN_a2965); acetyl-CoA carboxylase carboxyl transferase subunit beta: accD (PTUN_a1309); acetyl-CoA carboxylase biotin carboxyl carrier protein: accB (PTUN_a3712).
- Acetate <=> Acetyl-CoA. ATP + Acetate + CoA <=> AMP + Diphosphate + Acetyl-CoA (R00235, EC 6.2.1.1). Catalysed by acetyl-CoA synthetase: acs (PTUN_a0865).
- Propanoyl-CoA + Acetyl-CoA <=> 2-Methylacetoacetyl-CoA. Propanoyl-CoA + Acetyl-CoA <=> CoA + 2-Methylacetoacetyl-CoA (R00927, EC 2.3.1.16). Catalysed by acetyl-CoA acyltransferase: fadA.
- cis-beta-D-Glucosyl-2-hydroxycinnamate <=> cis-2-Hydroxycinnamate. cis-beta-D-Glucosyl-2-hydroxycinnamate + H2O <=> cis-2-Hydroxycinnamate + D-Glucose (R04998, EC 3.2.1.21). Catalysed by beta-glucosidase: bglX (PTUN_b0447); beta-glucosidase: bglB (PTUN_b0444).
- Acetaldehyde <=> Acetate. Acetaldehyde + NADP+ + H2O <=> Acetate + NADPH + H+ (R00711, EC 1.2.1.-). Catalysed by aldehyde dehydrogenase: aldB (PTUN_a4119).
- Malonyl-CoA <=> Dodecanoyl-[acyl-carrier protein]. Malonyl-CoA + Acetyl-CoA <=> Dodecanoyl-[acyl-carrier protein] (R11671). Catalysed by 3-oxoacyl-[acyl-carrier protein] reductase: PTUN_a0490, fabG (PTUN_a2091), fabG (PTUN_a2503), PTUN_a4232; [acyl-carrier-protein] S-malonyltransferase: fabD.
- L-Aspartate <=> Oxaloacetate. L-Aspartate + 2-Oxoglutarate <=> Oxaloacetate + L-Glutamate (R00355, EC 2.6.1.1). Catalysed by aspartate aminotransferase: aspC; aspartate aminotransferase: PTUN_a0492.
- Oxaloacetate <=> Phosphoenolpyruvate. ATP + Oxaloacetate <=> ADP + Phosphoenolpyruvate + CO2 (R00341, EC 4.1.1.49). Catalysed by phosphoenolpyruvate carboxykinase (ATP): pckA (PTUN_a3813).
- Glycerone phosphate <=> sn-Glycerol 1-phosphate. sn-Glycerol 1-phosphate + NAD+ <=> Glycerone phosphate + NADH + H+ (R05679, EC 1.1.1.261). Catalysed by glycerol-1-phosphate dehydrogenase [NAD(P)+]: araM (PTUN_a1851).
- Glycerone phosphate <=> sn-Glycerol 1-phosphate. sn-Glycerol 1-phosphate + NADP+ <=> Glycerone phosphate + NADPH + H+ (R05680, EC 1.1.1.261). Catalysed by glycerol-1-phosphate dehydrogenase [NAD(P)+]: araM.
- Pyruvate <=> Phosphoenolpyruvate. ATP + Pyruvate + H2O <=> AMP + Phosphoenolpyruvate + Orthophosphate (R00199, EC 2.7.9.2). Catalysed by pyruvate, water dikinase: pps (PTUN_b0953).
- Pyruvate <=> Phosphoenolpyruvate. ATP + Pyruvate <=> ADP + Phosphoenolpyruvate (R00200, EC 2.7.1.40). Catalysed by pyruvate kinase: pyk (PTUN_a2150).
- Pyruvate <=> Acetyl-CoA. Pyruvate + CoA + NAD+ <=> Acetyl-CoA + CO2 + NADH + H+ (R00209, EC 1.2.1.104). Catalysed by pyruvate dehydrogenase E1 component: aceE (PTUN_a0845); dihydrolipoyl dehydrogenase: pdhD; pyruvate dehydrogenase E2 component (dihydrolipoyllysine-residue acetyltransferase): pdhC (PTUN_a0846).
- 4-Coumarate <=> 4-Hydroxystyrene. 4-Coumarate <=> 4-Hydroxystyrene + CO2 (R02952, EC 4.1.1.102). Catalysed by flavin prenyltransferase: ubiX.
- Sinapyl alcohol <=> Syringyl lignin (R03919, EC 1.11.1.21). Catalysed by catalase-peroxidase: katG (PTUN_a2481), PTUN_a2700, katG (PTUN_b0361).
- (S)-4-Hydroxymandelate <=> 4-Hydroxyphenylglyoxylate. (S)-4-Hydroxymandelate + Oxygen <=> 4-Hydroxyphenylglyoxylate + Hydrogen peroxide (R06633, EC 1.1.3.46). Catalysed by 4-hydroxymandelate oxidase: glcD (PTUN_a4088).
- L-Tyrosine <=> 3-(4-Hydroxyphenyl)pyruvate. L-Tyrosine + 2-Oxoglutarate <=> 3-(4-Hydroxyphenyl)pyruvate + L-Glutamate (R00734, EC 2.6.1.1, 2.6.1.9). Catalysed by aspartate aminotransferase: aspC; histidinol-phosphate aminotransferase: hisC; aspartate aminotransferase: PTUN_a0492.
- Coniferyl alcohol <=> Guaiacyl lignin (R02596, EC 1.11.1.21). Catalysed by catalase-peroxidase: katG, PTUN_a2700.
- 4-Coumaryl alcohol <=> p-Hydroxyphenyl lignin (R04007, EC 1.11.1.21). Catalysed by catalase-peroxidase: katG, PTUN_a2700.
- Dimethylallyl diphosphate <=> tRNA containing 6-isopentenyladenosine. Dimethylallyl diphosphate + tRNA adenine <=> Diphosphate + tRNA containing 6-isopentenyladenosine (R01122, EC 2.5.1.75). Catalysed by tRNA dimethylallyltransferase: miaA (PTUN_a0692).
- Dimethylallyl diphosphate <=> 1-Hydroxy-2-methyl-2-butenyl 4-diphosphate. Dimethylallyl diphosphate + 2 Oxidized ferredoxin + H2O <=> 1-Hydroxy-2-methyl-2-butenyl 4-diphosphate + 2 Reduced ferredoxin + 2 H+ (R08210, EC 1.17.7.4). Catalysed by 4-hydroxy-3-methylbut-2-en-1-yl diphosphate reductase: ispH.
- Menaquinone <=> Menaquinol. Menaquinone + H+ + NADH <=> Menaquinol + NAD+ (R02964, EC 1.6.5.2). Catalysed by NAD(P)H dehydrogenase (quinone): wrbA (PTUN_a1598).
- 2,3-Dihydroxybenzoate <=> Enterochelin. 6 ATP + 3 2,3-Dihydroxybenzoate + 3 L-Serine <=> Enterochelin + 6 AMP + 6 Diphosphate (R07644, EC 6.3.2.14). Catalysed by enterobactin synthetase component D / holo-[acyl-carrier protein] synthase: PTUN_a2945.
- Phylloquinol <=> Phylloquinone. Phylloquinone + NADH + H+ <=> Phylloquinol + NAD+ (R03816, EC 1.6.5.2). Catalysed by NAD(P)H dehydrogenase (quinone): wrbA.
- L-Valine <=> 3-Methyl-2-oxobutanoic acid. L-Valine + Pyruvate <=> 3-Methyl-2-oxobutanoic acid + L-Alanine (R01215, EC 2.6.1.66). Catalysed by alanine-synthesizing transaminase: alaA (PTUN_a1777).
- L-Valine <=> 3-Methyl-2-oxobutanoic acid. L-Valine + H2O + NAD+ <=> 3-Methyl-2-oxobutanoic acid + Ammonia + NADH + H+ (R01434, EC 1.4.1.9). Catalysed by leucine dehydrogenase: PTUN_a1724.
- L-Isoleucine <=> (S)-3-Methyl-2-oxopentanoic acid. L-Isoleucine + NAD+ + H2O <=> (S)-3-Methyl-2-oxopentanoic acid + Ammonia + NADH + H+ (R02196, EC 1.4.1.9). Catalysed by leucine dehydrogenase: PTUN_a1724.
- L-Histidine <=> Histamine. L-Histidine <=> Histamine + CO2 (R01167, EC 4.1.1.22). Catalysed by histidine decarboxylase: hdc (PTUN_b0285).
- 2-Oxoglutarate <=> Succinyl-CoA. 2-Oxoglutarate + CoA + NAD+ <=> Succinyl-CoA + CO2 + NADH + H+ (R08549, EC 1.2.1.105). Catalysed by 2-oxoglutarate dehydrogenase E1 component: sucA (PTUN_a2003); dihydrolipoyl dehydrogenase: pdhD; 2-oxoglutarate dehydrogenase E2 component (dihydrolipoamide succinyltransferase): sucB (PTUN_a2004).
- L-Glutamate <=> 2-Oxoglutarate. 2 L-Glutamate + NADP+ <=> L-Glutamine + 2-Oxoglutarate + NADPH + H+ (R00114, EC 1.4.1.13). Catalysed by glutamate synthase (NADPH) large chain: gltB (PTUN_a2848); glutamate synthase (NADPH) small chain: gltD (PTUN_a2847).
- L-Glutamate <=> L-Glutamyl 5-phosphate. ATP + L-Glutamate <=> ADP + L-Glutamyl 5-phosphate (R00239, EC 2.7.2.11). Catalysed by glutamate 5-kinase: proB (PTUN_a3417), proB (PTUN_b0131).
- L-Glutamate <=> N-Acetyl-L-glutamate. Acetyl-CoA + L-Glutamate <=> CoA + N-Acetyl-L-glutamate (R00259, EC 2.3.1.1). Catalysed by amino-acid N-acetyltransferase: argAB (PTUN_a4150).
- N-Acetyl-L-glutamate <=> N-Acetyl-L-glutamate 5-phosphate. ATP + N-Acetyl-L-glutamate <=> ADP + N-Acetyl-L-glutamate 5-phosphate (R02649, EC 2.7.2.8). Catalysed by acetylglutamate kinase: argB (PTUN_a3564).
- Links L-2,4-Diaminobutanoate and 1,3-Diaminopropane. L-2,4-Diaminobutanoate <=> 1,3-Diaminopropane + CO2 (R07650, EC 4.1.1.86). Catalysed by L-2,4-diaminobutyrate decarboxylase: PTUN_a4219.
- Uroporphyrinogen I <=> Coproporphyrinogen I. Uroporphyrinogen I <=> Coproporphyrinogen I + 4 CO2 (R04972, EC 4.1.1.37). Catalysed by uroporphyrinogen decarboxylase: hemE.
- Heme <=> Heme O. Heme + H2O + trans,trans-Farnesyl diphosphate <=> Heme O + Diphosphate (R07411, EC 2.5.1.141). Catalysed by heme o synthase: cyoE (PTUN_a3839).
- Heme O <=> Heme A. Heme O + H2O + 2 Acceptor <=> Heme A + 2 Reduced acceptor (R07412, EC 1.17.99.9). Catalysed by heme a synthase: PTUN_a3840.
- 3-Phospho-D-glycerate <=> 3-Phospho-D-glyceroyl phosphate. ATP + 3-Phospho-D-glycerate <=> ADP + 3-Phospho-D-glyceroyl phosphate (R01512, EC 2.7.2.3). Catalysed by phosphoglycerate kinase: pgk (PTUN_a3456).
- 3-Phospho-D-glycerate <=> 3-Phosphonooxypyruvate. 3-Phospho-D-glycerate + NAD+ <=> 3-Phosphonooxypyruvate + NADH + H+ (R01513, EC 1.1.1.95). Catalysed by D-3-phosphoglycerate dehydrogenase / 2-oxoglutarate reductase: serA (PTUN_a3344).
- L-Serine <=> Pyruvate. L-Serine <=> Pyruvate + Ammonia (R00220, EC 4.3.1.17, 4.3.1.19). Catalysed by L-serine dehydratase: sdaA (PTUN_a1717); threonine dehydratase: ilvA (PTUN_a0377).
- L-Serine <=> O-Phospho-L-serine. O-Phospho-L-serine + H2O <=> L-Serine + Orthophosphate (R00582, EC 3.1.3.3). Catalysed by phosphoserine phosphatase: serB (PTUN_a3348).
- O-Phospho-L-serine <=> 3-Phosphonooxypyruvate. O-Phospho-L-serine + 2-Oxoglutarate <=> 3-Phosphonooxypyruvate + L-Glutamate (R04173, EC 2.6.1.52). Catalysed by phosphoserine aminotransferase: serC (PTUN_a2125).
- L-Cystathionine <=> L-Homocysteine. L-Cystathionine + H2O <=> L-Homocysteine + Ammonia + Pyruvate (R01286, EC 4.4.1.13). Catalysed by cysteine-S-conjugate beta-lyase: metC (PTUN_a1754).
- L-Homocysteine <=> L-Methionine. 5-Methyltetrahydrofolate + L-Homocysteine <=> Tetrahydrofolate + L-Methionine (R00946, EC 2.1.1.13). Catalysed by 5-methyltetrahydrofolate--homocysteine methyltransferase: PTUN_a0881, metH (PTUN_a0883).
- 2-(2'-Methylthio)ethylmalic acid <=> 3-(2'-Methylthio)ethylmalic acid (R08620, EC 4.2.1.170). Catalysed by 3-isopropylmalate/(R)-2-methylmalate dehydratase large subunit: leuC.
- 2-Oxo-5-methylthiopentanoic acid <=> Homomethionine. 2-Oxo-5-methylthiopentanoic acid + L-Amino acid <=> Homomethionine + 2-Oxo acid (R08622, EC 2.6.1.-). Catalysed by branched-chain amino acid aminotransferase: ilvE.
- L-Homocysteine <=> L-Methionine. 5-Methyltetrahydropteroyltri-L-glutamate + L-Homocysteine <=> Tetrahydropteroyltri-L-glutamate + L-Methionine (R04405, EC 2.1.1.14). Catalysed by 5-methyltetrahydropteroyltriglutamate--homocysteine methyltransferase: metE (PTUN_a1168), metE (PTUN_a2728).
- 2-Phospho-D-glycerate <=> Phosphoenolpyruvate. 2-Phospho-D-glycerate <=> Phosphoenolpyruvate + H2O (R00658, EC 4.2.1.11). Catalysed by enolase 1/2/3: eno (PTUN_a3206).
- 2-Phospho-D-glycerate <=> 3-Phospho-D-glycerate (R01518, EC 5.4.2.12). Catalysed by 2,3-bisphosphoglycerate-independent phosphoglycerate mutase: gpmI (PTUN_a3516).
- Ammonia <=> L-Glutamine. L-Glutamine + H2O <=> L-Glutamate + Ammonia (R00256, EC 3.5.1.2, 6.3.5.5). Catalysed by glutaminase: glsA (PTUN_a4155); carbamoyl-phosphate synthase large subunit: carB; carbamoyl-phosphate synthase small subunit: carA.
- L-Proline <=> (S)-1-Pyrroline-5-carboxylate. L-Proline + NAD+ <=> (S)-1-Pyrroline-5-carboxylate + NADH + H+ (R01248, EC 1.5.1.2). Catalysed by pyrroline-5-carboxylate reductase: proC (PTUN_a0887).
- L-Proline <=> (S)-1-Pyrroline-5-carboxylate. L-Proline + NADP+ <=> (S)-1-Pyrroline-5-carboxylate + NADPH + H+ (R01251, EC 1.5.1.2). Catalysed by pyrroline-5-carboxylate reductase: proC.
- L-Proline <=> (S)-1-Pyrroline-5-carboxylate. L-Proline + Quinone <=> (S)-1-Pyrroline-5-carboxylate + Hydroquinone (R01253, EC 1.5.5.2). Catalysed by RHH-type transcriptional regulator, proline utilization regulon repressor / proline dehydrogenase / delta 1-pyrroline-5-carboxylate dehydrogenase: putA (PTUN_a3467).
- ATP + Glycerol <=> ADP + sn-Glycerol 3-phosphate (R00847, EC 2.7.1.30). Catalysed by glycerol kinase: glpK (PTUN_a0210).
- CDP-diacylglycerol <=> Phosphatidylserine. CDP-diacylglycerol + L-Serine <=> CMP + Phosphatidylserine (R01800, EC 2.7.8.8). Catalysed by CDP-diacylglycerol---serine O-phosphatidyltransferase: pssA (PTUN_a1951).
- Phosphatidylserine <=> Phosphatidylethanolamine. Phosphatidylserine <=> Phosphatidylethanolamine + CO2 (R02055, EC 4.1.1.65). Catalysed by phosphatidylserine decarboxylase: psd (PTUN_a0671).
- Phosphatidate <=> CDP-diacylglycerol. CTP + Phosphatidate <=> Diphosphate + CDP-diacylglycerol (R01799, EC 2.7.7.41). Catalysed by phosphatidate cytidylyltransferase: cdsA (PTUN_a2976).
- Phosphatidate <=> 1-Acyl-sn-glycerol 3-phosphate. Phosphatidate + CoA <=> 1-Acyl-sn-glycerol 3-phosphate + Acyl-CoA (R02241, EC 2.3.1.51). Catalysed by 1-acyl-sn-glycerol-3-phosphate acyltransferase: plsC (PTUN_a0914).
- 1,2-Diacyl-sn-glycerol <=> Phosphatidate. ATP + 1,2-Diacyl-sn-glycerol <=> ADP + Phosphatidate (R02240, EC 2.7.1.107). Catalysed by diacylglycerol kinase (ATP): dgkA (PTUN_a3850), dgkA (PTUN_b0494); diacylglycerol kinase (ATP): PTUN_a4050.
- Phosphatidylcholine <=> (9Z,12Z,15Z)-Octadecatrienoic acid. Phosphatidylcholine + H2O <=> 1-Acyl-sn-glycero-3-phosphocholine + (9Z,12Z,15Z)-Octadecatrienoic acid (R07859, EC 3.1.1.4). Catalysed by phospholipase A1/A2: pldA (PTUN_a0362).
